One subsystem of Serinicoccus-marinus (paromita98/RECONSTRUCTION-OF-GENOME-SCALE-METABOLIC-MODEL), a genome-scale metabolic model of Serinicoccus marinus: 3 reactions and 4 genes.

reaction | equation | compartment | EC | gene rule | PMID
ATP:sulfate adenylyltransferase | ATP + Sulfate <=> PPi + APS | cytosol | 2.7.7.4 | (NZ_CP043808_1_2980132_2978903 or NZ_CP043808_1_2988756_2987407) and (NZ_CP043808_1_2981061_2980165 or NZ_CP043808_1_2989685_2988789) | -
AMP,sulfite:glutathione-disulfide oxidoreductase (adenosine-5'-phosphosulfate-forming) | 2 GSH + APS => H+ + AMP + Sulfite + Oxidized glutathione | cytosol | 1.8.4.9 | - | -
ATP:selenate adenylyltransferase | ATP + Selenate => PPi + H+ + Adenylylselenate | cytosol | 2.7.7.4 | (NZ_CP043808_1_2980132_2978903 or NZ_CP043808_1_2988756_2987407) and (NZ_CP043808_1_2981061_2980165 or NZ_CP043808_1_2989685_2988789) | -

Genes: NZ_CP043808_1_2980132_2978903, NZ_CP043808_1_2988756_2987407, NZ_CP043808_1_2981061_2980165, NZ_CP043808_1_2989685_2988789

Subsystem: selenate reduction